One subsystem of 761_or_mb1_mdr_rdr_dp_mb2_lib_bz_fix (JorgeAEP/JorgeEspejel_MasterThesis), a genome-scale metabolic model of an organism or community that the file does not name: 4 reactions and 5 genes.
The model file names no subsystems; reactions are grouped by the subsystem or pathway that their identifiers have in BiGG, VMH, KEGG or MetaCyc, so a group may be only a fragment of its pathway.

- Formaldehyde + H2O + Nicotinamide adenine dinucleotide -> Formate + 2 H+ + Nicotinamide adenine dinucleotide - reduced in the cytosol. Aldehyde dehydrogenase  formaldehyde  NAD (EC 1.2.1.46), encoded by CMKDEE_00686.
- Ethanolamine + Reduced FMN + O2 -> Acetaldehyde + FMN + Nitrite + 6 H+ in the cytosol. Nitronate Monooxygenase, encoded by CMKDEE_01039 or CMKDEE_03940.
- Carboxymycobactin T (R=8 carbon, final carbon is carboxyl group) [cytosol] + Iron (Fe3+) [extracellular space] -> Iron(III) chelated carboxymycobactin T (R=8 carbon, final carbon is carboxyl group) [cytosol]. CMCBTFL, encoded by CMKDEE_02721 and CMKDEE_04156.
- Iron(III) chelated carboxymycobactin T (R=8 carbon, final carbon is carboxyl group) -> Iron (Fe3+) + Carboxymycobactin T (R=8 carbon, final carbon is carboxyl group) in the cytosol. CMCBTFU, encoded by CMKDEE_02721 and CMKDEE_04156.

Subsystem: Redox Metabolism